Cardiolipin Biosynthesis CL(18:1(9Z)/18:2(9Z,12Z)/22:5(4Z,7Z,10Z,13Z,16Z)/18:1(11Z)) (SMP0079314, PW080330)

Organism: Bos taurus
Category: Metabolic

Summary
Cardiolipin (CL) is an important component of the inner mitochondrial membrane where it constitutes about 20% of the total lipid composition. It is essential for the optimal function of numerous enzymes that are involved in mitochondrial energy metabolism. (Wikipedia) Cardiolipin biosynthesis occurs mainly in the mitochondria, but there also exists an alternative synthesis route for CDP-diacylglycerol that takes place in the endoplasmic reticulum. This second route may supplement this pathway. All membrane-localized enzymes are coloured dark green in the image. First, dihydroxyacetone phosphate (or glycerone phosphate) from glycolysis is used by the cytosolic enzyme glycerol-3-phosphate dehydrogenase [NAD(+)] to synthesize sn-glycerol 3-phosphate. Second, the mitochondrial outer membrane enzyme glycerol-3-phosphate acyltransferase esterifies an acyl-group to the sn-1 position of sn-glycerol 3-phosphate to form 1-acyl-sn-glycerol 3-phosphate (lysophosphatidic acid or LPA). Third, the enzyme 1-acyl-sn-glycerol-3-phosphate acyltransferase converts LPA into phosphatidic acid (PA or 1,2-diacyl-sn-glycerol 3-phosphate) by esterifying an acyl-group to the sn-2 position of the glycerol backbone. PA is then transferred to the inner mitochondrial membrane to continue cardiolipin synthesis. Fourth, magnesium-dependent phosphatidate cytidylyltransferase catalyzes the conversion of PA into CDP-diacylglycerol. Fifth, CDP-diacylglycerol--glycerol-3-phosphate 3-phosphatidyltransferase synthesizes phosphatidylglycerophosphate (PGP). Sixth, phosphatidylglycerophosphatase and protein-tyrosine phosphatase dephosphorylates PGP to form phosphatidylglycerol (PG). Last, cardiolipin synthase catalyzes the synthesis of cardiolipin by transferring a phosphatidyl group from a second CDP-diacylglycerol to PG. It requires a divalent metal cation cofactor.

Reactions and transport
1. NADH + Dihydroxyacetone phosphate + Hydrogen Ion => NAD + Glycerol 3-phosphate; catalyst: Glycerol-3-phosphate dehydrogenase [NAD(+)], cytoplasmic (GPD1)
2. Oleoyl-CoA + Glycerol 3-phosphate => Coenzyme A + LPA(18:1(9Z)/0:0); catalyst: Dihydroxyacetone phosphate acyltransferase (GNPAT)
3. Linoleoyl-CoA + LPA(18:1(9Z)/0:0) => Coenzyme A + PA(18:1(9Z)/18:2(9Z,12Z)); catalyst: 1-acyl-sn-glycerol-3-phosphate acyltransferase delta (AGPAT4)
4. Transport: PA(18:1(9Z)/18:2(9Z,12Z)) [Mitochondrial Outer Membrane] => PA(18:1(9Z)/18:2(9Z,12Z)) [Mitochondrial Inner Membrane]
5. Cytidine triphosphate + PA(18:1(9Z)/18:2(9Z,12Z)) => CDP-DG(18:1(9Z)/18:2(9Z,12Z)) + Pyrophosphate; catalyst: Phosphatidate cytidylyltransferase 2 (CDS2); EC 2.7.7.41
6. CDP-DG(18:1(9Z)/18:2(9Z,12Z)) + Glycerol 3-phosphate => Cytidine monophosphate + PGP(18:1(9Z)/18:2(9Z,12Z)); catalyst: CDP-diacylglycerol--glycerol-3-phosphate 3-phosphatidyltransferase, mitochondrial (PGS1); EC 2.7.8.5
7. Water + PGP(18:1(9Z)/18:2(9Z,12Z)) => PG(18:1(9Z)/18:2(9Z,12Z)) + Phosphate; catalyst: Protein tyrosine phosphatase, mitochondrial 1 (PTPMT1)
8. PG(18:1(9Z)/18:2(9Z,12Z)) + CDP-DG(22:5(4Z,7Z,10Z,13Z,16Z)/18:1(11Z)) => Cytidine monophosphate + CL(18:1(9Z)/18:2(9Z,12Z)/22:5(4Z,7Z,10Z,13Z,16Z)/18:1(11Z)); catalyst: CRLS1 protein (CRLS1)

Linked pathways
Glycolysis via Dihydroxyacetone phosphate

Proteins
Glycerol-3-phosphate dehydrogenase [NAD(+)], cytoplasmic (GPD1, Q5EA88); Phosphatidate cytidylyltransferase 2 (CDS2, A0JNC1); Dihydroxyacetone phosphate acyltransferase (GNPAT, A4IF87); CDP-diacylglycerol--glycerol-3-phosphate 3-phosphatidyltransferase, mitochondrial (PGS1, Q2KJ28); CRLS1 protein (CRLS1, A5PJS7); Protein tyrosine phosphatase, mitochondrial 1 (PTPMT1, Q2NKZ7); 1-acyl-sn-glycerol-3-phosphate acyltransferase delta (AGPAT4, Q5E9R2)

Metabolites
CDP-DG(18:1(9Z)/18:2(9Z,12Z)); CDP-DG(22:5(4Z,7Z,10Z,13Z,16Z)/18:1(11Z)); CL(18:1(9Z)/18:2(9Z,12Z)/22:5(4Z,7Z,10Z,13Z,16Z)/18:1(11Z)); Coenzyme A; Cytidine monophosphate; Cytidine triphosphate; Dihydroxyacetone phosphate; Glycerol 3-phosphate; Hydrogen Ion; LPA(18:1(9Z)/0:0); Linoleoyl-CoA; NAD; NADH; Oleoyl-CoA; PA(18:1(9Z)/18:2(9Z,12Z)); PG(18:1(9Z)/18:2(9Z,12Z)); PGP(18:1(9Z)/18:2(9Z,12Z)); Phosphate; Pyrophosphate; Water